Tyrosine, Tryptophan, and Phenylalanine Metabolism in Synechococcus elongatus PCC 7942 = FACHB-805
Subsystem of iMS837_ALA_glucose (SBGlab/GEM-Synechococcus-elongatus-PCC-7942-iMS837), a genome-scale metabolic model of Synechococcus elongatus PCC 7942 = FACHB-805. It holds 19 reactions and 19 genes.
The model file names no subsystems; reactions are grouped by the subsystem or pathway that their identifiers have in BiGG, VMH, KEGG or MetaCyc, so a group may be only a fragment of its pathway.

- L-Tyrosine + 2-Oxoglutarate ⇌ L-Glutamate + 3-(4-Hydroxyphenyl)pyruvate in the cytosol. Tyrosine transaminase (EC 2.6.1.1, 2.6.1.5, 2.6.1.57), encoded by Synpcc7942_2545.
- L-Phenylalanine + 2-Oxoglutarate ⇌ Phenylpyruvate + L-Glutamate in the cytosol. Phenylalanine transaminase (EC 2.6.1.1, 2.6.1.5, 2.6.1.57), encoded by Synpcc7942_1030.
- Phosphoenolpyruvate + H2O + D-Erythrose 4-phosphate → Orthophosphate + 2-Dehydro-3-deoxy-D-arabino-heptonate 7-phosphate in the cytosol. 3-deoxy-D-arabino-heptulosonate 7-phosphate synthetase (EC 2.5.1.54), encoded by Synpcc7942_2501.
- 2-Dehydro-3-deoxy-D-arabino-heptonate 7-phosphate → Orthophosphate + 3-Dehydroquinate in the cytosol. 3-dehydroquinate synthase (EC 4.2.3.4), encoded by Synpcc7942_0525.
- 3-Dehydroquinate ⇌ H2O + 3-Dehydroshikimate in the cytosol. 3-dehydroquinate dehydratase, irreversible (EC 4.2.1.10), encoded by Synpcc7942_0915.
- H+ + 3-Dehydroshikimate + NADPH ⇌ NADP+ + Shikimate in the cytosol. Shikimate dehydrogenase (EC 1.1.1.25, 1.1.1.282), encoded by Synpcc7942_2467.
- ATP + Shikimate → ADP + H+ + Shikimate 3-phosphate in the cytosol. Shikimate kinase (EC 2.7.1.71), encoded by Synpcc7942_0894.
- Phosphoenolpyruvate + Shikimate 3-phosphate ⇌ Orthophosphate + 5-O-(1-Carboxyvinyl)-3-phosphoshikimate in the cytosol. 3-phosphoshikimate 1-carboxyvinyltransferase (EC 2.5.1.19), encoded by Synpcc7942_0232.
- 5-O-(1-Carboxyvinyl)-3-phosphoshikimate → Orthophosphate + Chorismate in the cytosol. Chorismate synthase (EC 4.2.3.5), encoded by Synpcc7942_0212.
- L-Glutamine + Chorismate → Anthranilate + Pyruvate + H+ + L-Glutamate in the cytosol. Anthranilate synthase (EC 4.1.3.27), encoded by Synpcc7942_0400 and Synpcc7942_1003.
- Anthranilate + 5-Phospho-alpha-D-ribose 1-diphosphate → Diphosphate + N-(5-Phospho-D-ribosyl)anthranilate in the cytosol. Anthranilate phosphoribosyltransferase (EC 2.4.2.18), encoded by Synpcc7942_2123.
- N-(5-Phospho-D-ribosyl)anthranilate → 1-(2-Carboxyphenylamino)-1-deoxy-D-ribulose 5-phosphate in the cytosol. Phosphoribosylanthranilate isomerase (irreversible) (EC 5.3.1.24), encoded by Synpcc7942_0408.
- 1-(2-Carboxyphenylamino)-1-deoxy-D-ribulose 5-phosphate + H+ → CO2 + H2O + Indoleglycerol phosphate in the cytosol. Indole-3-glycerol-phosphate synthase (EC 4.1.1.48), encoded by Synpcc7942_1197.
- L-Serine + Indoleglycerol phosphate → H2O + D-Glyceraldehyde 3-phosphate + L-Tryptophan in the cytosol. Tryptophan synthase (indoleglycerol phosphate) (EC 4.2.1.20), encoded by Synpcc7942_0411 and Synpcc7942_2143.
- Indoleglycerol phosphate → D-Glyceraldehyde 3-phosphate + Indole in the cytosol. Tryptophan synthase (indoleglycerol phosphate) (EC 4.1.2.8, 4.2.1.20), encoded by Synpcc7942_0411 and Synpcc7942_2143.
- L-Serine + Indole → H2O + L-Tryptophan in the cytosol. Tryptophan synthase (indole) (EC 4.2.1.122, 4.2.1.20), encoded by Synpcc7942_0411 and Synpcc7942_2143.
- Chorismate ⇌ Prephenate in the cytosol. Chorismate mutase (EC 5.4.99.5), encoded by Synpcc7942_1915.
- NAD+ + Prephenate → CO2 + NADH + 3-(4-Hydroxyphenyl)pyruvate in the cytosol. Prephenate dehydrogenase (EC 1.3.1.12), encoded by Synpcc7942_0660.
- H+ + Prephenate → Phenylpyruvate + CO2 + H2O in the cytosol. Prephenate dehydratase (EC 4.2.1.51, 4.2.1.91), encoded by Synpcc7942_0881.

Genes: Synpcc7942_0894, Synpcc7942_0411, Synpcc7942_2143, Synpcc7942_0400, Synpcc7942_1003, Synpcc7942_1197, Synpcc7942_0660, Synpcc7942_0232, Synpcc7942_2545, Synpcc7942_0212, Synpcc7942_0881, Synpcc7942_2501, Synpcc7942_0915, Synpcc7942_0408, Synpcc7942_2467, Synpcc7942_0525, Synpcc7942_2123, Synpcc7942_1030, Synpcc7942_1915